Cardiolipin Biosynthesis CL(a-15:0/17:0/18:2(9Z,11Z)/i-22:0) (SMP0224461)

Organism: Homo sapiens
Category: Metabolite Pathway / Metabolic

Description:
Cardiolipin (CL) is an important component of the inner mitochondrial membrane where it constitutes about 20% of the total lipid composition. It is essential for the optimal function of numerous enzymes that are involved in mitochondrial energy metabolism (Wikipedia). Cardiolipin biosynthesis occurs mainly in the mitochondria, but there also exists an alternative synthesis route for CDP-diacylglycerol that takes place in the endoplasmic reticulum. This second route may supplement this pathway. All membrane-localized enzymes are coloured dark green in the image. First, dihydroxyacetone phosphate (or glycerone phosphate) from glycolysis is used by the cytosolic enzyme glycerol-3-phosphate dehydrogenase [NAD(+)] to synthesize sn-glycerol 3-phosphate. Second, the mitochondrial outer membrane enzyme glycerol-3-phosphate acyltransferase esterifies an acyl-group to the sn-1 position of sn-glycerol 3-phosphate to form 1-acyl-sn-glycerol 3-phosphate (lysophosphatidic acid or LPA). Third, the enzyme 1-acyl-sn-glycerol-3-phosphate acyltransferase converts LPA into phosphatidic acid (PA or 1,2-diacyl-sn-glycerol 3-phosphate) by esterifying an acyl-group to the sn-2 position of the glycerol backbone. PA is then transferred to the inner mitochondrial membrane to continue cardiolipin synthesis. Fourth, magnesium-dependent phosphatidate cytidylyltransferase catalyzes the conversion of PA into CDP-diacylglycerol. Fifth, CDP-diacylglycerol--glycerol-3-phosphate 3-phosphatidyltransferase synthesizes phosphatidylglycerophosphate (PGP). Sixth, phosphatidylglycerophosphatase and protein-tyrosine phosphatase dephosphorylates PGP to form phosphatidylglycerol (PG). Last, cardiolipin synthase catalyzes the synthesis of cardiolipin by transferring a phosphatidyl group from a second CDP-diacylglycerol to PG. It requires a divalent metal cation cofactor.

Proteins:
Glycerol-3-phosphate dehydrogenase [NAD(+)], cytoplasmic (GPD1, P21695); 1-Acyl-sn-glycerol-3-phosphate acyltransferase epsilon (AGPAT5, Q9NUQ2); Phosphatidate cytidylyltransferase 2 (CDS2, O95674); CDP-diacylglycerol--glycerol-3-phosphate 3-phosphatidyltransferase, mitochondrial (PGS1, Q32NB8); Phosphatidylglycerophosphatase and protein-tyrosine phosphatase 1 (PTPMT1, Q8WUK0); Cardiolipin synthase (CRLS1, Q9UJA2); Glycerol-3-phosphate acyltransferase

Genes in the diagram:
GPAM

Metabolites:
Anteisopentadecanoyl-CoA; CDP-DG(18:2(9Z,11Z)/i-22:0); Coenzyme A; Cytidine monophosphate; Cytidine triphosphate; Dihydroxyacetone phosphate; Glycerol 3-phosphate; Heptadecanoyl-CoA; Hydrogen Ion; NAD; NADH; PG(16:0/16:0); Phosphate; Pyrophosphate; Water

Reactions among these elements:
1. Dihydroxyacetone phosphate + NADH => Glycerol 3-phosphate + NAD; catalysed by Glycerol-3-phosphate dehydrogenase [NAD(+)], cytoplasmic (GPD1)

References:
PMID 16678169, PMID 21173190, PMID 22409430, PMID 16460752, PMID 24549054, PMID 7772607, PMID 14702039, PMID 17974005